One subsystem of MegaModel for ASV00144 from 3 GCFs (ModelSEED/ProjectNotebooks), a genome-scale metabolic model of an organism or community that the file does not name: 3 reactions and 1 gene.
The model file names no subsystems; reactions are grouped by the subsystem or pathway that their identifiers have in BiGG, VMH, KEGG or MetaCyc, so a group may be only a fragment of its pathway.

1. 2-Methylacetyl-CoA thiolase, EC 2.3.1.16
   2-methylacetoacetyl-CoA(4-) + CoA -> Propanoyl-CoA + Acetyl-CoA  (cytosol)
   Genes: HMPREF9323_RS00785
   MetaNetX MNXR342

2. 2-oxoisovalerate dehydrogenase (acylating; 4-methyl-2-oxopentaoate), EC 1.2.1.25
   4-methyl-2-oxopentanoate + CoA + NAD+ <-> CO2 + Isovaleryl-CoA + NADH  (cytosol)
   MetaNetX MNXR3955

3. 2-oxoisovalerate dehydrogenase (acylating; 3-methyl-2-oxopentanoate), EC 1.2.1.25
   3-methyl-2-oxopentanoate + CoA + NAD+ -> 2-methylbutanoyl-CoA(4-) + CO2 + NADH  (cytosol)
   MetaNetX MNXR79602

Subsystem: Valine, leucine and isoleucine degradation